One subsystem of SRR22360819_bin.26 (ParkinsonLab/Chicken_microbiome), a genome-scale metabolic model of an organism or community that the file does not name: 3 reactions and 1 gene.

reaction | equation | compartment | EC | gene rule | PMID
L-Leucine:2-oxoglutarate aminotransferase | 2-Oxoglutarate + L-Leucine <-> L-Glutamate + 4MOP | cytosol | 2.6.1.42 | k141_150325_2406_3431 | -
L-Valine:2-oxoglutarate aminotransferase | 2-Oxoglutarate + L-Valine <-> L-Glutamate + 3-Methyl-2-oxobutanoate | cytosol | 2.6.1.42 | k141_150325_2406_3431 | -
L-Isoleucine:2-oxoglutarate aminotransferase | 2-Oxoglutarate + L-Isoleucine <-> L-Glutamate + 3MOP | cytosol | 2.6.1.42 | k141_150325_2406_3431 | -

Subsystem: L-isoleucine biosynthesis I (from threonine)